pyrimidine ribonucleosides degradation in an organism or community that the file does not name
Subsystem of filtered-Reactions.tbl (DriesClose/Validation-PaRMMoSaHN), a genome-scale metabolic model of an organism or community that the file does not name. It holds 5 reactions and 2 genes.

1. Cytidine aminohydrolase (rxn01368_c0), EC 3.5.4.5, 3.5.4.14
   H2O + H+ + Cytidine => NH3 + Uridine  (cytosol)
   Genes: MAHDIM_07835

2. Uridine:phosphate alpha-D-ribosyltransferase (rxn01366_c0), EC 2.4.2.2, 2.4.2.3
   Phosphate + Uridine <=> Uracil + Ribose 1-phosphate  (cytosol)
   Genes: MAHDIM_07850

3. 5-fluorouridine:phosphate alpha-D-ribosyltransferase (rxn11757_c0), EC 2.4.2.2, 2.4.2.3
   Ribose 1-phosphate + 5-FU <=> Phosphate + 5-Fluorouridine  (cytosol)
   Genes: MAHDIM_07850

4. Deoxycytidine aminohydrolase (rxn01800_c0), EC 3.5.4.5, 3.5.4.14
   H2O + H+ + Deoxycytidine => NH3 + Deoxyuridine  (cytosol)
   Genes: MAHDIM_07835

5. 5'-deoxy-5-fluorocytidine aminohydrolase (rxn11749_c0), EC 3.5.4.5, 3.5.4.14
   H2O + H+ + 5'-Deoxy-5-fluorocytidine => NH3 + Doxifluridine  (cytosol)
   Genes: MAHDIM_07835